Cardiolipin Biosynthesis CL(22:5(4Z,7Z,10Z,13Z,16Z)/22:5(4Z,7Z,10Z,13Z,16Z)/22:6(4Z,7Z,10Z,13Z,16Z,19Z)/16:1(9Z)) (SMP0072406, PW073422)

Organism: Mus musculus
Category: Metabolite Pathway / Metabolic
Propagated by homology from SMP0029988

Steps
1. NADH + Dihydroxyacetone phosphate + Hydrogen Ion => NAD + Glycerol 3-phosphate; catalyst: Glycerol-3-phosphate dehydrogenase [NAD(+)], cytoplasmic (Gpd1)
2. Osbondoyl-CoA + Glycerol 3-phosphate => Coenzyme A + LPA(22:5(4Z,7Z,10Z,13Z,16Z)/0:0); catalyst: Glycerol-3-phosphate acyltransferase 1, mitochondrial (Gpam)
3. Osbondoyl-CoA + LPA(22:5(4Z,7Z,10Z,13Z,16Z)/0:0) => Coenzyme A + PA(22:5(4Z,7Z,10Z,13Z,16Z)/22:5(4Z,7Z,10Z,13Z,16Z)); catalyst: 1-acyl-sn-glycerol-3-phosphate acyltransferase epsilon (Agpat5)
4. Transport: PA(22:5(4Z,7Z,10Z,13Z,16Z)/22:5(4Z,7Z,10Z,13Z,16Z)) [Mitochondrial Outer Membrane] => PA(22:5(4Z,7Z,10Z,13Z,16Z)/22:5(4Z,7Z,10Z,13Z,16Z)) [Mitochondrial Inner Membrane]
5. Cytidine triphosphate + PA(22:5(4Z,7Z,10Z,13Z,16Z)/22:5(4Z,7Z,10Z,13Z,16Z)) => CDP-DG(22:5(4Z,7Z,10Z,13Z,16Z)/22:5(4Z,7Z,10Z,13Z,16Z)) + Pyrophosphate; catalyst: Phosphatidate cytidylyltransferase 2 (Cds2); EC 2.7.7.41
6. CDP-DG(22:5(4Z,7Z,10Z,13Z,16Z)/22:5(4Z,7Z,10Z,13Z,16Z)) + Glycerol 3-phosphate => Cytidine monophosphate + PGP(22:5(4Z,7Z,10Z,13Z,16Z)/22:5(4Z,7Z,10Z,13Z,16Z)); catalyst: CDP-diacylglycerol--glycerol-3-phosphate 3-phosphatidyltransferase, mitochondrial (Pgs1); EC 2.7.8.5
7. Water + PGP(22:5(4Z,7Z,10Z,13Z,16Z)/22:5(4Z,7Z,10Z,13Z,16Z)) => Phosphate + PG(22:5(4Z,7Z,10Z,13Z,16Z)/22:5(4Z,7Z,10Z,13Z,16Z)); catalyst: Phosphatidylglycerophosphatase and protein-tyrosine phosphatase 1 (Ptpmt1)
8. PG(22:5(4Z,7Z,10Z,13Z,16Z)/22:5(4Z,7Z,10Z,13Z,16Z)) + CDP-DG(22:6(4Z,7Z,10Z,13Z,16Z,19Z)/16:1(9Z)) => Cytidine monophosphate + CL(22:5(4Z,7Z,10Z,13Z,16Z)/22:5(4Z,7Z,10Z,13Z,16Z)/22:6(4Z,7Z,10Z,13Z,16Z,19Z)/16:1(9Z)); catalyst: Cardiolipin synthase (CMP-forming) (Crls1)

Linked pathways
Glycolysis via Dihydroxyacetone phosphate

Proteins
Glycerol-3-phosphate acyltransferase 1, mitochondrial (Gpam, Q61586); Phosphatidylglycerophosphatase and protein-tyrosine phosphatase 1 (Ptpmt1, Q66GT5); CDP-diacylglycerol--glycerol-3-phosphate 3-phosphatidyltransferase, mitochondrial (Pgs1, Q8BHF7); Phosphatidate cytidylyltransferase 2 (Cds2, Q99L43); 1-acyl-sn-glycerol-3-phosphate acyltransferase epsilon (Agpat5, Q9D1E8); Cardiolipin synthase (CMP-forming) (Crls1, Q80ZM8); Glycerol-3-phosphate dehydrogenase [NAD(+)], cytoplasmic (Gpd1, P13707)

Metabolites
CDP-DG(22:5(4Z,7Z,10Z,13Z,16Z)/22:5(4Z,7Z,10Z,13Z,16Z)); CDP-DG(22:6(4Z,7Z,10Z,13Z,16Z,19Z)/16:1(9Z)); CL(22:5(4Z,7Z,10Z,13Z,16Z)/22:5(4Z,7Z,10Z,13Z,16Z)/22:6(4Z,7Z,10Z,13Z,16Z,19Z)/16:1(9Z)); Coenzyme A; Cytidine monophosphate; Cytidine triphosphate; Dihydroxyacetone phosphate; Glycerol 3-phosphate; Hydrogen Ion; LPA(22:5(4Z,7Z,10Z,13Z,16Z)/0:0); NAD; NADH; Osbondoyl-CoA; PA(22:5(4Z,7Z,10Z,13Z,16Z)/22:5(4Z,7Z,10Z,13Z,16Z)); PG(22:5(4Z,7Z,10Z,13Z,16Z)/22:5(4Z,7Z,10Z,13Z,16Z)); PGP(22:5(4Z,7Z,10Z,13Z,16Z)/22:5(4Z,7Z,10Z,13Z,16Z)); Phosphate; Pyrophosphate; Water

Summary
Cardiolipin (CL) is an important component of the inner mitochondrial membrane where it constitutes about 20% of the total lipid composition. It is essential for the optimal function of numerous enzymes that are involved in mitochondrial energy metabolism (Wikipedia). Cardiolipin biosynthesis occurs mainly in the mitochondria, but there also exists an alternative synthesis route for CDP-diacylglycerol that takes place in the endoplasmic reticulum. This second route may supplement this pathway. All membrane-localized enzymes are coloured dark green in the image. First, dihydroxyacetone phosphate (or glycerone phosphate) from glycolysis is used by the cytosolic enzyme glycerol-3-phosphate dehydrogenase [NAD(+)] to synthesize sn-glycerol 3-phosphate. Second, the mitochondrial outer membrane enzyme glycerol-3-phosphate acyltransferase esterifies an acyl-group to the sn-1 position of sn-glycerol 3-phosphate to form 1-acyl-sn-glycerol 3-phosphate (lysophosphatidic acid or LPA). Third, the enzyme 1-acyl-sn-glycerol-3-phosphate acyltransferase converts LPA into phosphatidic acid (PA or 1,2-diacyl-sn-glycerol 3-phosphate) by esterifying an acyl-group to the sn-2 position of the glycerol backbone. PA is then transferred to the inner mitochondrial membrane to continue cardiolipin synthesis. Fourth, magnesium-dependent phosphatidate cytidylyltransferase catalyzes the conversion of PA into CDP-diacylglycerol. Fifth, CDP-diacylglycerol--glycerol-3-phosphate 3-phosphatidyltransferase synthesizes phosphatidylglycerophosphate (PGP). Sixth, phosphatidylglycerophosphatase and protein-tyrosine phosphatase dephosphorylates PGP to form phosphatidylglycerol (PG). Last, cardiolipin synthase catalyzes the synthesis of cardiolipin by transferring a phosphatidyl group from a second CDP-diacylglycerol to PG. It requires a divalent metal cation cofactor.

References
PMID 22409430